Phenylalanine metabolism in Parabacteroides gordonii (metagenomic species pangenome msp_0098)
Subsystem of Gut microbiome atlas model msp_0098, a genome-scale metabolic model of Parabacteroides gordonii (metagenomic species pangenome msp_0098). It holds 6 reactions.
The model file names no subsystems; reactions are grouped by the subsystem or pathway that their identifiers have in BiGG, VMH, KEGG or MetaCyc, so a group may be only a fragment of its pathway.

1. L-Phenylalanine:2-oxoglutarate aminotransferase, EC 2.6.1.1, 2.6.1.1, 2.6.1.9, 2.6.1.5, 2.6.1.57, 2.6.1.58, 2.6.1.9
   2-Oxoglutarate + L-Phenylalanine ⇌ L-Glutamate + Phenylpyruvate  (cytosol)

2. 4-hydroxy-2-oxopentanoate pyruvate-lyase, EC 4.1.3.39
   Pyruvate + Acetaldehyde ⇌ 4-Hydroxy-2-oxovalerate  (cytosol)

3. S-Adenosyl-L-methionine:caffeoyl-CoA 3-O-methyltransferase, EC 2.1.1.104
   S-Adenosyl-L-methionine + Caffeoyl-CoA → S-Adenosyl-homocysteine + H+ + Feruloyl-CoA  (cytosol)

4. Phenylpropanoate:NAD+ delta2-oxidoreductase, EC 1.3.1.31
   NADH + H+ + (E)-Cinnamate → NAD + Phenylpropanoate  (cytosol)

5. Phenylacetate:CoA ligase, EC 6.2.1.30
   ATP + CoA + PACT → PPi + AMP + Phenylacetyl-CoA  (cytosol)

6. (S)-3-hydroxyacyl-CoA:NAD+ oxidoreductase, EC 1.1.1.35
   NADH + H+ + 3-Oxoadipyl-CoA → NAD + (3S)-3-Hydroxyadipyl-CoA  (cytosol)